One subsystem of Arnold2014_WT_Cntl_Loopless_Cyclic (HAHerrmann/FluxSamplingCol0Fum2), a genome-scale metabolic model of Arabidopsis thaliana: 3 reactions and 7 genes.

- Glutamate + Ammonia + ATP -> ADP + Orthophosphate + Glutamine + H+, proton in the cytosol. Gln synthetase (EC 6.3.1.2), encoded by 8*(GSR 1 or GLN1.3 or GLN1;4 or GSR2).
- ATP + Ammonia + Glutamate -> Glutamine + ADP + Orthophosphate + H+, proton in the chloroplast. Gln synthetase (EC 6.3.1.2), encoded by 8*(GLN1.3 or GLN1;5 or GS2).
- ATP + Glutamate + Ammonia -> Glutamine + ADP + Orthophosphate + H+, proton in the mitochondrion. Gln synthetase (EC 6.3.1.2), encoded by 8*(GS2). Closed in the default model.

Genes: 8*, GSR 1, GLN1.3, GLN1;4, GSR2, GLN1;5, GS2

Subsystem: glutamine synthesis